One subsystem of KBase model GCF_001953195.1, a genome-scale metabolic model of Acinetobacter soli: 15 reactions and 20 genes.
The model file names no subsystems; reactions are grouped by the subsystem or pathway that their identifiers have in BiGG, VMH, KEGG or MetaCyc, so a group may be only a fragment of its pathway.

- 2-Oxoglutarate + L-histidinol-phosphate ⇌ L-Glutamate + imidazole acetol-phosphate in the cytosol. 5-Amino-2-oxopentanoate:2-oxoglutarate aminotransferase (EC 2.6.1.9), encoded by BEN76_RS10195. KEGG R03243.
- L-Glutamate + Formamide → H2O + N-Formimino-L-glutamate in the cytosol. N-Formimino-L-glutamate formiminohydrolase (EC 3.5.3.8), encoded by BEN76_RS07930. KEGG R02285.
- ATP + PRPP → PPi + H+ + Phosphoribosyl-ATP in the cytosol. 1-(5-phospho-D-ribosyl)-ATP:diphosphate phospho-alpha-D-ribosyl-transferase (EC 2.4.2.17), encoded by BEN76_RS10215 or BEN76_RS07505. KEGG R01071.
- H2O + Phosphoribosyl-ATP → PPi + 2 H+ + Phosphoribosyl-AMP in the cytosol. Phosphoribosyl-ATP pyrophosphohydrolase (EC 3.6.1.31), encoded by BEN76_RS14975. KEGG R04035.
- H2O + Phosphoribosyl-AMP ⇌ phosphoribosylformiminoaicar-phosphate in the cytosol. 1-(5-phospho-D-ribosyl)-AMP 1,6-hydrolase (EC 3.5.4.19), encoded by BEN76_RS14975. KEGG R04037.
- H+ + phosphoribosylformiminoaicar-phosphate ⇌ phosphoribulosylformimino-AICAR-phosphate in the cytosol. N-(5'-Phospho-D-ribosylformimino)-5-amino-1- (5''-phospho-D-ribosyl)-4-imidazolecarboxamide ketol-isomerase (EC 5.3.1.16), encoded by BEN76_RS11940. KEGG R04640.
- L-Glutamine + phosphoribulosylformimino-AICAR-phosphate → L-Glutamate + 2 H+ + D-erythro-imidazol-glycerol-phosphate + AICAR in the cytosol. Imidazole-glycerol-3-phosphate synthase (EC 2.4.2.-, 4.1.3.-, 4.3.2.10), encoded by BEN76_RS11930 and BEN76_RS11970. KEGG R04558.
- D-erythro-imidazol-glycerol-phosphate → H2O + imidazole acetol-phosphate in the cytosol. D-erythro-1-(Imidazol-4-yl)glycerol 3-phosphate hydro-lyase (EC 4.2.1.19), encoded by BEN76_RS11925. KEGG R03457.
- H2O + H+ + 4-Imidazolone-5-propanoate → N-Formimino-L-glutamate in the cytosol. 4-imidazolone-5-propanoate amidohydrolase (EC 3.5.2.7), encoded by BEN76_RS07935. KEGG R02288.
- H2O + NAD + Imidazole acetaldehyde → NADH + 2 H+ + 4-Imidazoleacetate in the cytosol. Imidazole acetaldehyde:NAD+ oxidoreductase (EC 1.2.1.3), encoded by BEN76_RS16490 and BEN76_RS04895 and BEN76_RS15880 and BEN76_RS02100 and BEN76_RS05995 and BEN76_RS08645 and BEN76_RS08970. KEGG R04065.
- H+ + 4-Imidazolone-5-propanoate ⇌ H2O + Urocanate in the cytosol. 4,5-Dihydro-4-oxo-5-imidazolepropanoate hydro-lyase (EC 4.2.1.49), encoded by BEN76_RS07950. KEGG R02914.
- H2O + L-histidinol-phosphate → Phosphate + L-Histidinol in the cytosol. L-Histidinol-phosphate phosphohydrolase (EC 3.1.3.15), no gene assigned. KEGG R03013.
- NAD + L-Histidinol ⇌ NADH + H+ + L-Histidinal in the cytosol. L-Histidinol:NAD+ oxidoreductase (EC 1.1.1.23), encoded by BEN76_RS10200. KEGG R03012.
- H2O + NAD + L-Histidinal → NADH + 2 H+ + L-Histidine in the cytosol. L-Histidinal:NAD+ oxidoreductase (EC 1.1.1.23), encoded by BEN76_RS10200. KEGG R01163.
- L-Histidine → NH3 + Urocanate in the cytosol. L-histidine ammonia-lyase (urocanate-forming) (EC 4.3.1.3), encoded by BEN76_RS07945. KEGG R01168.

Genes: BEN76_RS10195, BEN76_RS07945, BEN76_RS10215, BEN76_RS07505, BEN76_RS10200, BEN76_RS14975, BEN76_RS11940, BEN76_RS07935, BEN76_RS11930, BEN76_RS11970, BEN76_RS16490, BEN76_RS04895, BEN76_RS15880, BEN76_RS02100, BEN76_RS05995, BEN76_RS08645, BEN76_RS08970, BEN76_RS07930, BEN76_RS07950, BEN76_RS11925

Subsystem: Histidine metabolism